Butirosin and neomycin biosynthesis in Streptococcus pyogenes serotype M3 (strain ATCC BAA-595 / MGAS315)
Subsystem of Path2Models BMID000000141149, a genome-scale metabolic model of Streptococcus pyogenes serotype M3 (strain ATCC BAA-595 / MGAS315). It holds 1 reaction and 1 gene.
The model assigns no subsystems; reactions are grouped by the KEGG pathway of their KEGG reaction, so a group may be only a fragment of its pathway. Arrows are two-way because the pipeline did not curate directions.

1. ATP:D-glucose 6-phosphotransferase (MNXR2720_i), EC 2.7.1.1, 2.7.1.2
   H(+) + beta-D-glucose 6-phosphate(2-) + ADP ⇌ ATP + D-glucopyranose  (intracellular)
   Genes: SpyM3_1180